Transport in Gardnerella vaginalis
Subsystem of 2702.337 (emmamglass/bacterialvaginosis_interactions), a genome-scale metabolic model of Gardnerella vaginalis. It holds 65 reactions.
The model file names no subsystems; reactions are grouped by the subsystem or pathway that their identifiers have in BiGG, VMH, KEGG or MetaCyc, so a group may be only a fragment of its pathway.

- Dethiobiotin [extracellular] <=> Dethiobiotin [cytosol]. Transport of dethiobiotin, mitochondrial, no gene assigned.
- Malonyl-CoA [extracellular] <=> Malonyl-CoA [cytosol]. -, no gene assigned.
- UDP-N-acetylglucosamine [extracellular] <=> UDP-N-acetylglucosamine [cytosol]. Trans-Rxnbwi-115630.Cg.Maizeexp.Udp-N-Acetyl-D-Glucosamine_Udp-N-Acetyl-D-Glucosamine, no gene assigned.
- Oxaloacetate [extracellular] + L-Malate [extracellular] <=> Oxaloacetate [cytosol] + L-Malate [cytosol]. malate/oxaloacetate shuttle, no gene assigned.
- Oxaloacetate [extracellular] + Citrate [extracellular] <=> Citrate [cytosol] + Oxaloacetate [cytosol]. Dicarboxylate/tricarboxylate carrier (oaa:cit), no gene assigned.
- Farnesyldiphosphate [extracellular] <=> Farnesyldiphosphate [cytosol]. farnesyl diphosphate transport (mitochondrial), no gene assigned.
- Tetradecenoyl-CoA [extracellular] + H2O [extracellular] + ATP [cytosol] <=> Tetradecenoyl-CoA [cytosol] + ADP [cytosol] + Phosphate [cytosol] + H+ [cytosol]. fatty acid peroxisomal transport via ABC system, no gene assigned.
- L-ala-L-leu [extracellular] <=> L-ala-L-leu [cytosol]. Dipeptide transport (ala-leu), no gene assigned.
- Acetyl-ACP [extracellular] <=> Acetyl-ACP [cytosol]. Acyl-[acyl-carrier-protein] transporter, mitochondrial, no gene assigned.
- Sphinganine 1-phosphate [extracellular] <=> Sphinganine 1-phosphate [cytosol]. sphinganine 1-phosphate endoplasmic reticular transport, no gene assigned.
- Sulfite [extracellular] + 3 methymenaquinol 7 [extracellular] <=> 3 methylmenaquinone 7 [cytosol] + 3 H2O [cytosol] + H2S [cytosol]. Sulfite Reductase (methylmenaquinone), no gene assigned.
- methymenaquinol 7 [extracellular] + 2 Co3+ [extracellular] <=> 2 H+ [cytosol] + 2 Co2+ [cytosol] + methylmenaquinone 7 [cytosol]. Co(III) Reductase: S. oneidensis, no gene assigned.
- Co2+ [extracellular] <=> Co2+ [cytosol]. cobalt (Co+2) transport via diffusion (extracellular to periplasm), no gene assigned.
- 2 fe3 [extracellular] + methymenaquinol 7 [extracellular] <=> 2 Fe2+ [cytosol] + 2 H+ [cytosol] + methylmenaquinone 7 [cytosol]. Fe (III) Reductase (methylmenaquinone 7: 2H per 2 e-), no gene assigned.
- Tetrathionate [extracellular] + methymenaquinol 7 [extracellular] <=> 2 H2S2O3 [cytosol] + methylmenaquinone 7 [cytosol]. Tetrathionate Reductase, no gene assigned.
- Trithionate [extracellular] + Ubiquinol-8 [extracellular] <=> Sulfite [cytosol] + H2S2O3 [cytosol] + Ubiquinone-8 [cytosol]. Trithionate Reductase, no gene assigned.
- H+ [extracellular] + Sulfite [extracellular] <=> H+ [cytosol] + Sulfite [cytosol]. sulfate transport exchange via proton symport, no gene assigned.
- Supraene [extracellular] <=> Supraene [cytosol]. squalene endoplamic reticular transport, no gene assigned.
- tetracosanoate [extracellular] <=> tetracosanoate [cytosol]. fatty acid peroxisomal transport, no gene assigned.
- Selenocysteine [extracellular] <=> Selenocysteine [cytosol]. TRANS-RXN0-480.cp, no gene assigned.
- Selenite [extracellular] + H2O [extracellular] + ATP [cytosol] <=> ADP [cytosol] + Phosphate [cytosol] + H+ [cytosol] + Selenite [cytosol]. TRANS-RXN0-479.cp, no gene assigned.
- Ala-Ala [extracellular] <=> Ala-Ala [cytosol]. D-alanyl-D-alanine (DalaDala) transport via diffusion (extracellular to periplasm), no gene assigned.
- dAMP [extracellular] <=> dAMP [cytosol]. dAMP transport via diffusion (extracellular to periplasm), no gene assigned.
- L-Prolinylglycine [extracellular] <=> L-Prolinylglycine [cytosol]. L-Prolinylglycine transport via diffusion (extracellular to periplasm), no gene assigned.
- Catechol [extracellular] <=> Catechol [cytosol]. catechol transport via diffusion ( periplasm), no gene assigned.
- Mn2+ [extracellular] <=> Mn2+ [cytosol]. manganese transport in via permease (no H+), no gene assigned.
- 3-Methyl-2-oxobutanoate [extracellular] <=> 3-Methyl-2-oxobutanoate [cytosol]. 3-methyl-2-oxobutanoate transport, diffusion, mitochondrial, no gene assigned.
- 5-Methyltetrahydrofolate [extracellular] <=> 5-Methyltetrahydrofolate [cytosol]. 5-Methyltetrahydrofolate mitochondrial transport via diffusion, no gene assigned.
- 2 Cl- [extracellular] + H+ [extracellular] <=> H+ [cytosol] + 2 Cl- [cytosol]. Chloride/Proton Antiport, no gene assigned.
- L-ala-L-his [extracellular] <=> L-ala-L-his [cytosol]. Dipeptide transport (ala-his), no gene assigned.
- L-met-L-ala [extracellular] <=> L-met-L-ala [cytosol]. Dipeptide transport (met-ala), no gene assigned.
- L-ala-L-gln [extracellular] <=> L-ala-L-gln [cytosol]. Dipeptide transport (ala-gln), no gene assigned.
- TPP [extracellular] <=> TPP [cytosol]. Mitochondrial thiamine pyrophosphate carrier 1, no gene assigned.
- FADH2 [extracellular] <=> FADH2 [cytosol]. Intracellular_FADH2_transport, no gene assigned.
- 3MOP [extracellular] <=> 3MOP [cytosol]. 3-Methyl-2-oxopentanoate transport, diffusion, mitochondrial, no gene assigned.
- Quinolinate [extracellular] <=> Quinolinate [cytosol]. Quinolinate reversible mitochondrial transport, no gene assigned.
- fructoselysine [extracellular] <=> fructoselysine [cytosol]. fructoselysine transporter via diffusion (extracellular), no gene assigned.
- L-alanine-D-glutamate-meso-2,6-diaminoheptanedioate-D-alanine [extracellular] <=> L-alanine-D-glutamate-meso-2,6-diaminoheptanedioate-D-alanine [cytosol]. LalaDgluMdapDala (pentapeptide) transport via diffusion (extracellular to periplasm), no gene assigned.
- O2 [extracellular] <=> O2 [cytosol]. oxygen transport via diffusion (extracellular to periplasm), no gene assigned.
- Sulfate [extracellular] + 2 Na+ [extracellular] <=> Sulfate [cytosol] + 2 Na+ [cytosol]. sulfate transport via sodium symport, no gene assigned.
- Glycerophosphoglycerol [extracellular] <=> Glycerophosphoglycerol [cytosol]. glycerophoglycerol transport via diffusion (extracellular to periplasm), no gene assigned.
- Farnesylfarnesylgeraniol [extracellular] <=> Farnesylfarnesylgeraniol [cytosol]. all-trans-Octaprenyl diphosphate, no gene assigned.
- H+ [extracellular] + Mg [extracellular] <=> H+ [cytosol] + Mg [cytosol]. Trans-Rxnbwi-115525.Ce.Maizeexp.Mg+2_Mg+2, no gene assigned.
- H+ [extracellular] + Celloheptaose [extracellular] <=> H+ [cytosol] + Celloheptaose [cytosol]. Trans-Rxnavi-26524.Ce.Brachyexp.Cpd0-1133_Cpd0-1133, no gene assigned.
- hexadecanoyl-acp [extracellular] <=> hexadecanoyl-acp [cytosol]. Acyl-[acyl-carrier-protein] transporter, mitochondrial, no gene assigned.
- Ca2+ [extracellular] <=> Ca2+ [cytosol]. calcium (Ca+2) transport via diffusion (extracellular to periplasm), no gene assigned.
- 2 L-Alanine [extracellular] + 2 H+ [extracellular] <=> 2 L-Alanine [cytosol] + 2 H+ [cytosol]. Cotransport of L-alanine and H+, no gene assigned.
- L-Glutamate [extracellular] + L-Proline [extracellular] <=> L-Glutamate [cytosol] + L-Proline [cytosol]. -, no gene assigned.
- L-Glutamate [extracellular] + L-Aspartate [extracellular] <=> L-Glutamate [cytosol] + L-Aspartate [cytosol]. aspartate-glutamate peroxisomal shuttle, no gene assigned.
- 2 Glycine [extracellular] + 2 H+ [extracellular] <=> 2 Glycine [cytosol] + 2 H+ [cytosol]. Cotransport of L-glycine and H+, no gene assigned.
- L-Threonine [extracellular] <=> L-Threonine [cytosol]. L-threonine transport via diffusion (extracellular to periplasm), no gene assigned.
- 2 H+ [extracellular] + 2 L-Histidine [extracellular] <=> 2 H+ [cytosol] + 2 L-Histidine [cytosol]. Cotransport of L-histidine and H+, no gene assigned.
- O2 [extracellular] + 4 H+ [extracellular] + 4 Fe2+ [extracellular] <=> 4 fe3 [cytosol] + 2 H2O [cytosol]. Ferric Iron Updtake (Oxidizing), Plasma Membrane, no gene assigned.
- 2 L-Phenylalanine [extracellular] + 2 H+ [extracellular] <=> 2 L-Phenylalanine [cytosol] + 2 H+ [cytosol]. Cotransport of L-phenylalanine and H+, no gene assigned.
- L-Arginine [extracellular] + L-Glutamine [extracellular] <=> L-Arginine [cytosol] + L-Glutamine [cytosol]. sodium independent glutamine/arginine exchange, no gene assigned.
- L-Valine [extracellular] + Na+ [extracellular] <=> L-Valine [cytosol] + Na+ [cytosol]. L-Valine Transport In Via Sodium Symport, no gene assigned.
- L-Lysine [extracellular] + H+ [extracellular] <=> L-Lysine [cytosol] + H+ [cytosol]. L-Lysine Transport Out Via Proton Antiport Reversible, no gene assigned.
- 2 L-Serine [extracellular] + 2 H+ [extracellular] <=> 2 L-Serine [cytosol] + 2 H+ [cytosol]. Cotransport of L-serine and H+, no gene assigned.
- 2 H+ [extracellular] + 2 L-Leucine [extracellular] <=> 2 H+ [cytosol] + 2 L-Leucine [cytosol]. Cotransport of L-leucine and H+, no gene assigned.
- L-Tyrosine [extracellular] + H+ [extracellular] <=> H+ [cytosol] + L-Tyrosine [cytosol]. Trans-Rxnbwi-115637.Ce.Maizeexp.Tyr_Tyr (EC 2.A.3.1.-), no gene assigned.
- 2 H+ [extracellular] + 2 L-Cysteine [extracellular] <=> 2 H+ [cytosol] + 2 L-Cysteine [cytosol]. Cotransport of L-cysteine and H+, no gene assigned.
- H+ [extracellular] + L-Isoleucine [extracellular] <=> H+ [cytosol] + L-Isoleucine [cytosol]. Trans-Rxnbwi-115637.Ce.Maizeexp.Ile_Ile, no gene assigned.
- L-Asparagine [extracellular] <=> L-Asparagine [cytosol]. Trans-Rxnbwi-115362.Ce.Maizeexp.Asn_Asn, no gene assigned.
- 2 L-Methionine [extracellular] + 2 H+ [extracellular] <=> 2 L-Methionine [cytosol] + 2 H+ [cytosol]. Cotransport of L-methionine and H+, no gene assigned.
- L-Tryptophan [extracellular] + H+ [extracellular] <=> L-Tryptophan [cytosol] + H+ [cytosol]. Trans-Rxnbwi-115637.Ce.Maizeexp.Trp_Trp (EC 2.A.3.1.-), no gene assigned.